2702.435 (emmamglass/bacterialvaginosis_interactions): Folate biosynthesis
Organism: Gardnerella vaginalis
8 reactions and 5 genes.
The model file names no subsystems; reactions are grouped by the subsystem or pathway that their identifiers have in BiGG, VMH, KEGG or MetaCyc, so a group may be only a fragment of its pathway.
Identifiers like rha:RHA1_ro06665 are KEGG genes, often of other species, which seem to stand in for this genome's matching genes.

- L-Glutamine + Chorismate ⇌ ADC + L-Glutamate in the cytosol. Aminodeoxychorismate Synthase (EC 2.6.1.85), encoded by rha:RHA1_ro06665 or hco:LOKO_02855.
- Dihydropteroate + ATP + L-Glutamate → Dihydrofolate + ADP + Phosphate + H+ in the cytosol. 7,8-dihydrofolate synthetase (EC 6.3.2.12, 6.3.2.17), encoded by gvg:HMPREF0421_21186.
- H2O + GTP → Formamidopyrimidine nucleoside triphosphate + H+ in the cytosol. Gtp 8,9-Hydrolase (EC 3.5.4.16), encoded by ful:C4N20_06915.
- H2O + Formamidopyrimidine nucleoside triphosphate ⇌ Formate + 2,5-Diaminopyrimidine nucleoside triphosphate + H+ in the cytosol. Formamidopyrimidine Nucleoside Triphosphate Amidohydrolase (EC 3.5.4.16), encoded by ful:C4N20_06915.
- 2,5-Diaminopyrimidine nucleoside triphosphate ⇌ 2,5-Diamino-6-(5'-triphosphoryl-3',4'-trihydroxy-2'-oxopentyl)- amino-4-oxopyrimidine in the cytosol. 2,5-Diaminopyrimidine Nucleoside Triphosphate Mutase (EC 3.5.4.16), encoded by ful:C4N20_06915.
- 2,5-Diamino-6-(5'-triphosphoryl-3',4'-trihydroxy-2'-oxopentyl)- amino-4-oxopyrimidine → 7,8-Dihydroneopterin 3'-triphosphate + H2O in the cytosol. 2-Amino-4-Hydroxy-6-(Erythro-1,2,3-Trihydroxypropyl) Dihydropteridine Triphosphate Hydrolase (EC 3.5.4.16), encoded by ful:C4N20_06915.
- Dihydroneopterin ⇌ Glycolaldehyde + 6-hydroxymethyl dihydropterin in the cytosol. Dihydroneopterin Aldolase (EC 4.1.2.25), encoded by gvh:HMPREF9231_1112.
- 6-hydroxymethyl dihydropterin + ATP ⇌ 2-Amino-4-hydroxy-6-hydroxymethyl-7-8-dihydropteridinediphosphate + AMP + 2 H+ in the cytosol. 2-amino-4-hydroxy-6-hydroxymethyldihydropteridine diphosphokinase (EC 2.7.6.3), encoded by gvh:HMPREF9231_1112.